Pyruvate metabolism in Streptococcus sanguinis ATCC 29667
Subsystem of AGORA2 Streptococcus sanguinis ATCC 29667, a genome-scale metabolic model of Streptococcus sanguinis ATCC 29667, version 2.01. It holds 20 reactions and 36 genes.

- Acetate + ATP <=> Acetyl phosphate + ADP in the cytosol. acetate kinase (EC 2.7.2.1), encoded by WP_002927099.1 or HMPREF8573_RS01740. MetaNetX MNXR390.
- Acetyl-CoA + phosphate <=> Acetyl phosphate + CoA in the cytosol. phosphotransacetylase (EC 2.3.1.8), encoded by WP_002902946.1 or HMPREF8573_RS08405. MetaNetX MNXR4502.
- (R)-Acetoin <=> (S)-Acetoin in the cytosol. (R)-Acetoin racemase, encoded by rpe [WP_002893879.1] or HMPREF8573_RS04030.
- D-Glyceraldehyde + H+ + NADH <=> Glycerol + NAD+ in the cytosol. alcohol dehydrogenase (glycerol) (EC 1.1.1.1), encoded by HMPREF8573_RS05225 or HMPREF8573_RS00470 or HMPREF8573_RS03080 or WP_002896393.1 or HMPREF8573_RS07060. MetaNetX MNXR68334.
- enol-Oxaloacetate <=> Acetylenedicarboxylate + H2O in the cytosol. 2-Hydroxyethylenedicarboxylate hydro-lyase, encoded by WP_002925713.1.
- Acetylenedicarboxylate + H2O + H+ <=> CO2 + Pyruvate in the cytosol. acetylenedicarboxylate carboxy-lyase (pyruvate-forming), encoded by WP_002925713.1.
- 2-Oxobutanoate + H+ + Pyruvate => (S)-2-Aceto-2-hydroxybutanoate + CO2 in the cytosol. 2-aceto-2-hydroxybutanoate synthase (EC 2.2.1.6), encoded by WP_002925920.1. MetaNetX MNXR76182.
- CoA + Pyruvate => Acetyl-CoA + Formate in the cytosol. pyruvate formate lyase (EC 2.3.1.54), encoded by (HMPREF8573_RS01075 or HMPREF8573_RS01320) or (HMPREF8573_RS11150 or HMPREF8573_RS01355). MetaNetX MNXR4175.
- Acetaldehyde + CoA + NAD+ <=> Acetyl-CoA + H+ + NADH in the cytosol. acetaldehyde dehydrogenase (acetylating) (EC 1.2.1.10), encoded by WP_002901059.1 or (HMPREF8573_RS05270 or HMPREF8573_RS03080). MetaNetX MNXR353.
- Acetyl-CoA + Carboxybiotin-carboxyl-carrier protein => Holocarboxylase (biotin covalent bound to Lys residue of apoC) + Malonyl-CoA in the cytosol. Acetyl-CoA:carbon-dioxide ligase (ADP-forming) (EC 6.4.1.2), encoded by HMPREF8573_RS04895 and HMPREF8573_RS04900. MetaNetX MNXR48676.
- H+ + O2 + phosphate + Pyruvate => Acetyl phosphate + CO2 + Hydrogen peroxide in the cytosol. pyruvate oxidase (EC 1.2.3.3), encoded by WP_002926731.1 or HMPREF8573_RS00845. MetaNetX MNXR4372.
- L-lactate => Acetaldehyde + Formate in the cytosol. S lactate acetaldehyde lyase formate forming, encoded by HMPREF8573_RS07590.
- 2 Ferricytochrome c + L-lactate => 2 Ferrocytochrome C + 2 H+ + Pyruvate in the cytosol. L-Lactate dehydrogenase, irreversible, encoded by HMPREF8573_RS08475 or DQM63_RS05915 [WP_002895436.1].
- L-lactate + Ubiquinone-8 => Pyruvate + Ubiquinol-8 in the cytosol. L-Lactate dehydrogenase (ubiquinone) (EC 1.1.2.3), encoded by DQM63_RS05915 [WP_002895436.1] or HMPREF8573_RS08475. MetaNetX MNXR55668.
- L-lactate + Menaquinone 8 => Menaquinol 8 + Pyruvate in the cytosol. L-Lactate dehydrogenase (menaquinone) (EC 1.1.2.3), encoded by DQM63_RS05915 [WP_002895436.1] or HMPREF8573_RS08475. MetaNetX MNXR69304.
- H+ + Oxaloacetate + phosphate <=> CO2 + H2O + Phosphoenolpyruvate in the cytosol. phosphoenolpyruvate carboxylase, reversible (EC 4.1.1.31), encoded by WP_002924017.1 or HMPREF8573_RS10140. MetaNetX MNXR4381.
- glycerone + Phosphoenolpyruvate => Dihydroxyacetone phosphate + Pyruvate in the cytosol. Dihydroxyacetone phosphotransferase (EC 2.7.1.121), encoded by HMPREF8573_RS03005 or HMPREF8573_RS03005 or HMPREF8573_RS03000 or HMPREF8573_RS02995. MetaNetX MNXR1539.
- Acetate + Diphosphate => Acetyl phosphate + phosphate in the cytosol. Pyrophosphate:acetate phosphotransferase, encoded by WP_002925464.1 or HMPREF8573_RS06180. MetaNetX MNXR8294.
- H2O + (R)-S-lactoylglutathionate(1-) => Reduced glutathione + H+ + D-lactate in the cytosol. Hydroxyacylglutathione Hydrolase (EC 3.1.2.6), encoded by HMPREF8573_RS06860. Rhea 25248; KEGG R01736; MetaNetX MNXR100353.
- Reduced glutathione + methylglyoxal => (R)-S-lactoylglutathionate(1-) in the cytosol. Lactoylglutathione Lyase (EC 4.4.1.5), encoded by gloA [WP_002895748.1] or HMPREF8573_RS07220. Rhea 19072; KEGG R02530; MetaNetX MNXR100355.